One subsystem of 259.5 (emmamglass/ProbioticsAndWomensHealth), a genome-scale metabolic model of Sphingobacterium thalpophilum: 5 reactions and 3 genes.
The model file names no subsystems; reactions are grouped by the subsystem or pathway that their identifiers have in BiGG, VMH, KEGG or MetaCyc, so a group may be only a fragment of its pathway.
Gene identifiers with a prefix, such as sesp:BN6_45900, appear to be sequence matches in KEGG and can belong to other species.

reaction | equation | compartment | EC | gene rule | PMID
Zeaxanthin Glucosyltransferase | Zeaxanthin + 2 UDP-glucose ⇌ Zeaxanthin diglucoside + 2 UDP | cytosol | 2.4.1.276 | sesp:BN6_45900 | -
Prephytoene-Diphosphate Synthase | 2 Geranylgeranyl diphosphate → PPi + H+ + Prephytoene diphosphate | cytosol | 2.5.1.32, 2.5.1.99 | stha:NCTC11429_00225 | -
Prephytoene-Diphosphate Synthase | Prephytoene diphosphate ⇌ 15-cis-Phytoene + PPi + H+ | cytosol | 2.5.1.32 | stha:NCTC11429_00225 | -
PSase | Prephytoene diphosphate ⇌ Phytoene + PPi + H+ | cytosol | 2.5.1.32 | stha:NCTC11429_00225 | -
Lycopene Beta-Cyclase | Lycopene → gamma-Carotene | cytosol | 5.5.1.19 | aji:C0Z10_12395 | -

Subsystem: Carotenoid biosynthesis